Histidine metabolism in Bifidobacterium longum NCC2705
Subsystem of EMBL GEMs Bifidobacterium longum NCC2705, a genome-scale metabolic model of Bifidobacterium longum NCC2705. It holds 13 reactions and 10 genes.
The model file names no subsystems; reactions are grouped by the subsystem or pathway that their identifiers have in BiGG, VMH, KEGG or MetaCyc, so a group may be only a fragment of its pathway.

- ATP + Alpha-D-Ribose 5-phosphate <-> AMP + H+ + 5-Phospho-alpha-D-ribose 1-diphosphate in the cytosol. Phosphoribosylpyrophosphate synthetase (EC 2.7.6.1), encoded by NP_696138.1.
- ATP + 5-Phospho-alpha-D-ribose 1-diphosphate -> Diphosphate + 1-(5-Phosphoribosyl)-ATP in the cytosol. ATP phosphoribosyltransferase (EC 2.4.2.17), encoded by NP_695932.1.
- H2O + 1-(5-Phosphoribosyl)-ATP -> H+ + Diphosphate + 1-(5-Phosphoribosyl)-AMP in the cytosol. Phosphoribosyl-ATP pyrophosphatase (EC 3.6.1.31), encoded by NP_695933.1.
- H2O + 1-(5-Phosphoribosyl)-AMP -> 1-(5-Phosphoribosyl)-5-[(5-phosphoribosylamino)methylideneamino]imidazole-4-carboxamide in the cytosol. Phosphoribosyl-AMP cyclohydrolase (EC 3.5.4.19), encoded by NP_695870.1.
- 1-(5-Phosphoribosyl)-5-[(5-phosphoribosylamino)methylideneamino]imidazole-4-carboxamide <-> 5-[(5-phospho-1-deoxyribulos-1-ylamino)methylideneamino]-1-(5-phosphoribosyl)imidazole-4-carboxamide in the cytosol. 1-(5-phosphoribosyl)-5-[(5-phosphoribosylamino)methylideneamino)imidazole-4-carboxamide isomerase (EC 5.3.1.16), encoded by NP_696464.1.
- L-Glutamine + 5-[(5-phospho-1-deoxyribulos-1-ylamino)methylideneamino]-1-(5-phosphoribosyl)imidazole-4-carboxamide -> 5-Amino-1-(5-Phospho-D-ribosyl)imidazole-4-carboxamide + D-erythro-1-(Imidazol-4-yl)glycerol 3-phosphate + L-Glutamate + H+ in the cytosol. Imidazole-glycerol-3-phosphate synthase (EC 4.1.3.-), encoded by NP_695869.1.
- D-erythro-1-(Imidazol-4-yl)glycerol 3-phosphate -> H2O + 3-(Imidazol-4-yl)-2-oxopropyl phosphate in the cytosol. Imidazoleglycerol-phosphate dehydratase (EC 4.2.1.19), encoded by NP_696462.1.
- L-Glutamate + 3-(Imidazol-4-yl)-2-oxopropyl phosphate -> 2-Oxoglutarate + L-Histidinol phosphate in the cytosol. Histidinol-phosphate transaminase (EC 2.6.1.9), encoded by NP_696461.1.
- H2O + L-Histidinol phosphate -> L-Histidinol + Phosphate in the cytosol. Histidinol-phosphatase (EC 3.1.3.15), no gene assigned.
- H2O + L-Histidinol + 2 Nicotinamide adenine dinucleotide -> 3 H+ + L-Histidine + 2 Nicotinamide adenine dinucleotide - reduced in the cytosol. Histidinol dehydrogenase (EC 1.1.1.23), encoded by NP_696460.1.
- L-Histidine -> Ammonium + Urocanate in the cytosol. Histidase r (EC 4.3.1.3), encoded by NP_696414.1.
- H2O + Urocanate -> 4-Imidazolone-5-propanoate in the cytosol. Urocanase (EC 4.2.1.49), no gene assigned.
- H2O + 4-Imidazolone-5-propanoate -> H+ + N-Formimidoyl-L-glutamate in the cytosol. Imidazolonepropionase (EC 3.5.2.7), no gene assigned.

Genes: NP_695932.1, NP_696414.1, NP_696460.1, NP_696461.1, NP_695869.1, NP_696462.1, NP_695870.1, NP_695933.1, NP_696464.1, NP_696138.1